A KEGG organism pathway
Organism: Spongiibacter taiwanensis (Prokaryotes > Bacteria > other Gammaproteobacteria > Spongiibacter)
Derived from the reference map by orthology, which does not show that the pathway is active here.
Only part of this genome's gene assignments is listed here.

Reaction sequence 1:
1. Sulfate => Adenylyl sulfate. ATP + Sulfate <=> Diphosphate + Adenylyl sulfate (R00529, EC 2.7.7.4). Catalysed by sulfate adenylyltransferase: sat (NCG89_15625).
2. Adenylyl sulfate => 3'-Phosphoadenylyl sulfate. ATP + Adenylyl sulfate <=> ADP + 3'-Phosphoadenylyl sulfate (R00509, EC 2.7.1.25). Catalysed by adenylylsulfate kinase: cysC (NCG89_15620).
3. 3'-Phosphoadenylyl sulfate => Sulfite. Thioredoxin + 3'-Phosphoadenylyl sulfate <=> Thioredoxin disulfide + Sulfite + Adenosine 3',5'-bisphosphate (R02021, EC 1.8.4.8). Catalysed by phosphoadenosine phosphosulfate reductase: NCG89_02695.
4. Sulfite => Hydrogen sulfide. Hydrogen sulfide + 3 NADP+ + 3 H2O <=> Sulfite + 3 NADPH + 3 H+ (R00858, EC 1.8.1.2). Catalysed by sulfite reductase (NADPH) flavoprotein alpha-component: NCG89_06500, NCG89_07135; sulfite reductase (NADPH) hemoprotein beta-component: NCG89_01150.

Further reactions:
Hydrogen sulfide => L-Cysteine. O-Acetyl-L-serine + Hydrogen sulfide <=> L-Cysteine + Acetate (R00897, EC 2.5.1.47). Catalysed by cysteine synthase: cysK (NCG89_01905), NCG89_14525.

This pathway is Sulfur cycle - Spongiibacter taiwanensis.
KEGG pathway staw01320
Class: Pathway map

Modules complete in this genome:
Cysteine biosynthesis, serine => cysteine (M00021)
Assimilatory sulfate reduction, sulfate => H2S (M00176)
